One subsystem of AGORA2 Bifidobacterium bifidum LMG 13195, a genome-scale metabolic model of Bifidobacterium bifidum LMG 13195, version 2.01: 15 reactions and 18 genes.

1. ATP phosphoribosyltransferase, EC 2.4.2.17
   ATP + 5-Phospho-alpha-D-ribose 1-diphosphate => Diphosphate + 1-(5-Phosphoribosyl)-ATP  (cytosol)
   Genes: 1207542.3.1386_1.peg
   MetaNetX MNXR68424

2. phosphoribosyl-ATP pyrophosphatase, EC 3.6.1.31
   H2O + 1-(5-Phosphoribosyl)-ATP => H+ + Diphosphate + 1-(5-Phosphoribosyl)-AMP  (cytosol)
   Genes: 1207542.3.1387_4.peg
   MetaNetX MNXR4426

3. phosphoribosyl-AMP cyclohydrolase, EC 3.5.4.19
   H2O + 1-(5-Phosphoribosyl)-AMP => 1-(5-Phosphoribosyl)-5-[(5-phosphoribosylamino)methylideneamino]imidazole-4-carboxamide  (cytosol)
   Genes: 1207542.3.887_5.peg
   MetaNetX MNXR4424

4. 1-(5-phosphoribosyl)-5-[(5-phosphoribosylamino)methylideneamino)imidazole-4-carboxamide isomerase, EC 5.3.1.16
   1-(5-Phosphoribosyl)-5-[(5-phosphoribosylamino)methylideneamino]imidazole-4-carboxamide <=> 5-[(5-phospho-1-deoxyribulos-1-ylamino)methylideneamino]-1-(5-phosphoribosyl)imidazole-4-carboxamide  (cytosol)
   Genes: 1207542.3.9_6.peg
   MetaNetX MNXR4439

5. Imidazole-glycerol-3-phosphate synthase, EC 2.4.2.-
   L-glutamine + 5-[(5-phospho-1-deoxyribulos-1-ylamino)methylideneamino]-1-(5-phosphoribosyl)imidazole-4-carboxamide => 5-Amino-1-(5-Phospho-D-ribosyl)imidazole-4-carboxamide + D-erythro-1-(Imidazol-4-yl)glycerol 3-phosphate + L-glutamate + H+  (cytosol)
   Genes: 1207542.3.10_7.peg
   MetaNetX MNXR31741

6. imidazoleglycerol-phosphate dehydratase, EC 4.2.1.19
   D-erythro-1-(Imidazol-4-yl)glycerol 3-phosphate => H2O + 3-(Imidazol-4-yl)-2-oxopropyl phosphate  (cytosol)
   Genes: 1207542.3.12_8.peg
   MetaNetX MNXR3090

7. Histidinol-phosphate aminotransferase (EC 2.6.1.9)
   2-Oxoglutarate + L-Histidinol phosphate <=> L-glutamate + 3-(Imidazol-4-yl)-2-oxopropyl phosphate  (cytosol)
   Genes: 1207542.3.13_9.peg
   MetaNetX MNXR31722

8. formimidoylglutamase, EC 3.5.3.8
   N-Formimidoyl-L-glutamate + H2O + H+ => Formamide + L-glutamate  (cytosol)
   Genes: LMG13195_RS07670
   MetaNetX MNXR33152

9. histidinol dehydrogenase, EC 1.1.1.23
   H2O + L-Histidinol + 2 NAD+ => 3 H+ + L-histidine + 2 NADH  (cytosol)
   Genes: 1207542.3.14_15.peg
   MetaNetX MNXR2968

10. Histidine Decarboxylase, EC 4.1.1.22, 4.1.1.28
   H+ + L-histidine => CO2 + Histamine  (cytosol)
   Genes: WP_003817379.1 or LMG13195_RS02630
   Rhea 20843; KEGG R01167; MetaNetX MNXR100581

11. L-histidinol:NAD+ oxidoreductase
   L-Histidinol + NAD+ <=> H+ + L-Histidinal + NADH  (cytosol)
   Genes: (WP_003815235.1 or LMG13195_RS05135) or (LMG13195_RS05135 or WP_003815235.1)
   MetaNetX MNXR58251

12. L-histidinal:NAD+ oxidoreductase
   H2O + L-Histidinal + NAD+ => 2 H+ + L-histidine + NADH  (cytosol)
   Genes: (LMG13195_RS05135 or WP_003815235.1) or (WP_003815235.1 or LMG13195_RS05135)
   MetaNetX MNXR59227

13. Imidazole Acetaldeyde Dehydrogenase, EC 1.2.1.3
   H2O + imidazole-4-acetaldehyde + NAD+ => 2 H+ + imidazol-4-ylacetate + NADH  (cytosol)
   Genes: WP_003818307.1 or LMG13195_RS00090
   Rhea 31062; KEGG R04065; MetaNetX MNXR95745

14. iad[c] amidohydrolase, EC 3.5.1.4
   H2O + Indole-3-acetamide => indole-3-acetate + Ammonium  (cytosol)
   Genes: LMG13195_RS06945
   MetaNetX MNXR81679

15. N-Formyl-L-aspartate amidohydrolase
   H2O + N-Formyl-L-aspartate <=> L-aspartate + Formate  (cytosol)
   Genes: WP_003812833.1 or LMG13195_RS06615

Genes: 1207542.3.1386_1.peg, LMG13195_RS07670, WP_003817379.1, LMG13195_RS02630, 1207542.3.14_15.peg, WP_003815235.1, LMG13195_RS05135, 1207542.3.13_9.peg, 1207542.3.10_7.peg, 1207542.3.12_8.peg, WP_003818307.1, LMG13195_RS00090, LMG13195_RS06945, WP_003812833.1, LMG13195_RS06615, 1207542.3.887_5.peg, 1207542.3.1387_4.peg, 1207542.3.9_6.peg

Subsystem: Histidine metabolism